Pathway: Metabolic pathways - Sedimenticola thiotaurini (part 1 of 7)
KEGG pathway seds01100
Organism: Sedimenticola thiotaurini (Prokaryotes > Bacteria > other Gammaproteobacteria > Sedimenticola)
Derived from the reference map by orthology, which does not show that the pathway is active here.
Class: Pathway map

[Fatty acid biosynthesis, elongation (module M00083, complete in this genome)]
(1) Acetyl-[acyl-carrier protein] + Malonyl-[acyl-carrier protein] <=> Acetoacetyl-[acp]. Acetyl-[acyl-carrier protein] + Malonyl-[acyl-carrier protein] <=> Acetoacetyl-[acp] + CO2 + Acyl-carrier protein (R04355, EC 2.3.1.179). Catalysed by 3-oxoacyl-[acyl-carrier-protein] synthase II: AAY24_03785, AAY24_06200.
(2) Acetoacetyl-[acp] <=> (3R)-3-Hydroxybutanoyl-[acyl-carrier protein]. (3R)-3-Hydroxybutanoyl-[acyl-carrier protein] + NADP+ <=> Acetoacetyl-[acp] + NADPH + H+ (R04533, EC 1.1.1.100). Catalysed by 3-oxoacyl-[acyl-carrier protein] reductase: fabG (AAY24_03775).
(3) (3R)-3-Hydroxybutanoyl-[acyl-carrier protein] <=> But-2-enoyl-[acyl-carrier protein]. (3R)-3-Hydroxybutanoyl-[acyl-carrier protein] <=> But-2-enoyl-[acyl-carrier protein] + H2O (R04428, EC 4.2.1.59). Catalysed by 3-hydroxyacyl-[acyl-carrier protein] dehydratase / trans-2-decenoyl-[acyl-carrier protein] isomerase: AAY24_08010; 3-hydroxyacyl-[acyl-carrier-protein] dehydratase: AAY24_01945.
(4) But-2-enoyl-[acyl-carrier protein] <=> Butyryl-[acp]. Butyryl-[acp] + NAD+ <=> But-2-enoyl-[acyl-carrier protein] + NADH + H+ (R04429, EC 1.3.1.9). Catalysed by enoyl-[acyl-carrier protein] reductase I: AAY24_07550. Alternatively: Butyryl-[acp] + NADP+ <=> But-2-enoyl-[acyl-carrier protein] + NADPH + H+ (R04430, EC 1.3.1.10). Catalysed by enoyl-[acyl-carrier protein] reductase I: AAY24_07550.
(5) Butyryl-[acp] + Malonyl-[acyl-carrier protein] <=> 3-Oxohexanoyl-[acp]. Butyryl-[acp] + Malonyl-[acyl-carrier protein] <=> 3-Oxohexanoyl-[acp] + CO2 + Acyl-carrier protein (R04952, EC 2.3.1.179). Catalysed by 3-oxoacyl-[acyl-carrier-protein] synthase II: AAY24_03785, AAY24_06200.
(6) 3-Oxohexanoyl-[acp] <=> (3R)-3-Hydroxyhexanoyl-[acyl-carrier protein]. (3R)-3-Hydroxyhexanoyl-[acyl-carrier protein] + NADP+ <=> 3-Oxohexanoyl-[acp] + NADPH + H+ (R04953, EC 1.1.1.100). Catalysed by 3-oxoacyl-[acyl-carrier protein] reductase: fabG.
(7) (3R)-3-Hydroxyhexanoyl-[acyl-carrier protein] <=> trans-Hex-2-enoyl-[acp]. (3R)-3-Hydroxyhexanoyl-[acyl-carrier protein] <=> trans-Hex-2-enoyl-[acp] + H2O (R04954, EC 4.2.1.59). Catalysed by 3-hydroxyacyl-[acyl-carrier protein] dehydratase / trans-2-decenoyl-[acyl-carrier protein] isomerase: AAY24_08010; 3-hydroxyacyl-[acyl-carrier-protein] dehydratase: AAY24_01945.
(8) trans-Hex-2-enoyl-[acp] <=> Hexanoyl-[acp]. Hexanoyl-[acp] + NAD+ <=> trans-Hex-2-enoyl-[acp] + NADH + H+ (R04955, EC 1.3.1.9). Catalysed by enoyl-[acyl-carrier protein] reductase I: AAY24_07550. Alternatively: Hexanoyl-[acp] + NADP+ <=> trans-Hex-2-enoyl-[acp] + NADPH + H+ (R04956, EC 1.3.1.10). Catalysed by enoyl-[acyl-carrier protein] reductase I: AAY24_07550.
(9) Hexanoyl-[acp] + Malonyl-[acyl-carrier protein] <=> 3-Oxooctanoyl-[acp]. Hexanoyl-[acp] + Malonyl-[acyl-carrier protein] <=> 3-Oxooctanoyl-[acp] + CO2 + Acyl-carrier protein (R04957, EC 2.3.1.179). Catalysed by 3-oxoacyl-[acyl-carrier-protein] synthase II: AAY24_03785, AAY24_06200.
(10) 3-Oxooctanoyl-[acp] <=> (3R)-3-Hydroxyoctanoyl-[acyl-carrier protein]. (3R)-3-Hydroxyoctanoyl-[acyl-carrier protein] + NADP+ <=> 3-Oxooctanoyl-[acp] + NADPH + H+ (R04536, EC 1.1.1.100). Catalysed by 3-oxoacyl-[acyl-carrier protein] reductase: fabG.
(11) (3R)-3-Hydroxyoctanoyl-[acyl-carrier protein] <=> trans-Oct-2-enoyl-[acp]. (3R)-3-Hydroxyoctanoyl-[acyl-carrier protein] <=> trans-Oct-2-enoyl-[acp] + H2O (R04537, EC 4.2.1.59). Catalysed by 3-hydroxyacyl-[acyl-carrier protein] dehydratase / trans-2-decenoyl-[acyl-carrier protein] isomerase: AAY24_08010; 3-hydroxyacyl-[acyl-carrier-protein] dehydratase: AAY24_01945.
(12) trans-Oct-2-enoyl-[acp] <=> Octanoyl-[acp]. Octanoyl-[acp] + NAD+ <=> trans-Oct-2-enoyl-[acp] + NADH + H+ (R04958, EC 1.3.1.9). Catalysed by enoyl-[acyl-carrier protein] reductase I: AAY24_07550. Alternatively: Octanoyl-[acp] + NADP+ <=> trans-Oct-2-enoyl-[acp] + NADPH + H+ (R04959, EC 1.3.1.10). Catalysed by enoyl-[acyl-carrier protein] reductase I: AAY24_07550.
(13) Octanoyl-[acp] + Malonyl-[acyl-carrier protein] <=> 3-Oxodecanoyl-[acp]. Octanoyl-[acp] + Malonyl-[acyl-carrier protein] <=> 3-Oxodecanoyl-[acp] + CO2 + Acyl-carrier protein (R04960, EC 2.3.1.179). Catalysed by 3-oxoacyl-[acyl-carrier-protein] synthase II: AAY24_03785, AAY24_06200.
(14) 3-Oxodecanoyl-[acp] <=> (3R)-3-Hydroxydecanoyl-[acyl-carrier protein]. (3R)-3-Hydroxydecanoyl-[acyl-carrier protein] + NADP+ <=> 3-Oxodecanoyl-[acp] + NADPH (R04534, EC 1.1.1.100). Catalysed by 3-oxoacyl-[acyl-carrier protein] reductase: fabG.
(15) (3R)-3-Hydroxydecanoyl-[acyl-carrier protein] <=> trans-Dec-2-enoyl-[acp]. (3R)-3-Hydroxydecanoyl-[acyl-carrier protein] <=> trans-Dec-2-enoyl-[acp] + H2O (R04535, EC 4.2.1.59). Catalysed by 3-hydroxyacyl-[acyl-carrier protein] dehydratase / trans-2-decenoyl-[acyl-carrier protein] isomerase: AAY24_08010; 3-hydroxyacyl-[acyl-carrier-protein] dehydratase: AAY24_01945.
(16) trans-Dec-2-enoyl-[acp] <=> Decanoyl-[acp]. Decanoyl-[acp] + NAD+ <=> trans-Dec-2-enoyl-[acp] + NADH + H+ (R04961, EC 1.3.1.9). Catalysed by enoyl-[acyl-carrier protein] reductase I: AAY24_07550. Alternatively: Decanoyl-[acp] + NADP+ <=> trans-Dec-2-enoyl-[acp] + NADPH + H+ (R04962, EC 1.3.1.10). Catalysed by enoyl-[acyl-carrier protein] reductase I: AAY24_07550.
(17) Decanoyl-[acp] + Malonyl-[acyl-carrier protein] <=> 3-Oxododecanoyl-[acp]. Decanoyl-[acp] + Malonyl-[acyl-carrier protein] <=> 3-Oxododecanoyl-[acp] + CO2 + Acyl-carrier protein (R04963, EC 2.3.1.179). Catalysed by 3-oxoacyl-[acyl-carrier-protein] synthase II: AAY24_03785, AAY24_06200.
(18) 3-Oxododecanoyl-[acp] <=> (3R)-3-Hydroxydodecanoyl-[acyl-carrier protein]. (3R)-3-Hydroxydodecanoyl-[acyl-carrier protein] + NADP+ <=> 3-Oxododecanoyl-[acp] + NADPH + H+ (R04964, EC 1.1.1.100). Catalysed by 3-oxoacyl-[acyl-carrier protein] reductase: fabG.
(19) (3R)-3-Hydroxydodecanoyl-[acyl-carrier protein] <=> trans-Dodec-2-enoyl-[acp]. (3R)-3-Hydroxydodecanoyl-[acyl-carrier protein] <=> trans-Dodec-2-enoyl-[acp] + H2O (R04965, EC 4.2.1.59). Catalysed by 3-hydroxyacyl-[acyl-carrier protein] dehydratase / trans-2-decenoyl-[acyl-carrier protein] isomerase: AAY24_08010; 3-hydroxyacyl-[acyl-carrier-protein] dehydratase: AAY24_01945.
(20) trans-Dodec-2-enoyl-[acp] <=> Dodecanoyl-[acyl-carrier protein]. Dodecanoyl-[acyl-carrier protein] + NAD+ <=> trans-Dodec-2-enoyl-[acp] + NADH + H+ (R04724, EC 1.3.1.9). Catalysed by enoyl-[acyl-carrier protein] reductase I: AAY24_07550. Alternatively: Dodecanoyl-[acyl-carrier protein] + NADP+ <=> trans-Dodec-2-enoyl-[acp] + NADPH + H+ (R04725, EC 1.3.1.10). Catalysed by enoyl-[acyl-carrier protein] reductase I: AAY24_07550.
(21) Dodecanoyl-[acyl-carrier protein] + Malonyl-[acyl-carrier protein] <=> 3-Oxotetradecanoyl-[acp]. Dodecanoyl-[acyl-carrier protein] + Malonyl-[acyl-carrier protein] <=> 3-Oxotetradecanoyl-[acp] + CO2 + Acyl-carrier protein (R04726, EC 2.3.1.179). Catalysed by 3-oxoacyl-[acyl-carrier-protein] synthase II: AAY24_03785, AAY24_06200.
(22) 3-Oxotetradecanoyl-[acp] <=> (3R)-3-Hydroxytetradecanoyl-[acyl-carrier protein]. (3R)-3-Hydroxytetradecanoyl-[acyl-carrier protein] + NADP+ <=> 3-Oxotetradecanoyl-[acp] + NADPH + H+ (R04566, EC 1.1.1.100). Catalysed by 3-oxoacyl-[acyl-carrier protein] reductase: fabG.
(23) (3R)-3-Hydroxytetradecanoyl-[acyl-carrier protein] <=> trans-Tetradec-2-enoyl-[acp]. (3R)-3-Hydroxytetradecanoyl-[acyl-carrier protein] <=> trans-Tetradec-2-enoyl-[acp] + H2O (R04568, EC 4.2.1.59). Catalysed by 3-hydroxyacyl-[acyl-carrier protein] dehydratase / trans-2-decenoyl-[acyl-carrier protein] isomerase: AAY24_08010; 3-hydroxyacyl-[acyl-carrier-protein] dehydratase: AAY24_01945.
(24) trans-Tetradec-2-enoyl-[acp] <=> Tetradecanoyl-[acp]. Tetradecanoyl-[acp] + NAD+ <=> trans-Tetradec-2-enoyl-[acp] + NADH + H+ (R04966, EC 1.3.1.9). Catalysed by enoyl-[acyl-carrier protein] reductase I: AAY24_07550. Alternatively: Tetradecanoyl-[acp] + NADP+ <=> trans-Tetradec-2-enoyl-[acp] + NADPH + H+ (R04967, EC 1.3.1.10). Catalysed by enoyl-[acyl-carrier protein] reductase I: AAY24_07550.
(25) Tetradecanoyl-[acp] + Malonyl-[acyl-carrier protein] <=> 3-Oxohexadecanoyl-[acp]. Tetradecanoyl-[acp] + Malonyl-[acyl-carrier protein] <=> 3-Oxohexadecanoyl-[acp] + CO2 + Acyl-carrier protein (R04968, EC 2.3.1.179). Catalysed by 3-oxoacyl-[acyl-carrier-protein] synthase II: AAY24_03785, AAY24_06200.
(26) 3-Oxohexadecanoyl-[acp] <=> (3R)-3-Hydroxypalmitoyl-[acyl-carrier protein]. (3R)-3-Hydroxypalmitoyl-[acyl-carrier protein] + NADP+ <=> 3-Oxohexadecanoyl-[acp] + NADPH + H+ (R04543, EC 1.1.1.100). Catalysed by 3-oxoacyl-[acyl-carrier protein] reductase: fabG.
(27) (3R)-3-Hydroxypalmitoyl-[acyl-carrier protein] <=> trans-Hexadec-2-enoyl-[acp]. (3R)-3-Hydroxypalmitoyl-[acyl-carrier protein] <=> trans-Hexadec-2-enoyl-[acp] + H2O (R04544, EC 4.2.1.59). Catalysed by 3-hydroxyacyl-[acyl-carrier protein] dehydratase / trans-2-decenoyl-[acyl-carrier protein] isomerase: AAY24_08010; 3-hydroxyacyl-[acyl-carrier-protein] dehydratase: AAY24_01945.
(28) trans-Hexadec-2-enoyl-[acp] <=> Hexadecanoyl-[acp]. Hexadecanoyl-[acp] + NAD+ <=> trans-Hexadec-2-enoyl-[acp] + NADH + H+ (R04969, EC 1.3.1.9). Catalysed by enoyl-[acyl-carrier protein] reductase I: AAY24_07550. Alternatively: Hexadecanoyl-[acp] + NADP+ <=> trans-Hexadec-2-enoyl-[acp] + NADPH + H+ (R04970, EC 1.3.1.10). Catalysed by enoyl-[acyl-carrier protein] reductase I: AAY24_07550.

[Citrate cycle (TCA cycle, Krebs cycle) (module M00009, complete in this genome)]
(1) Acetyl-CoA + Oxaloacetate <=> Citrate. Citrate + CoA <=> Acetyl-CoA + H2O + Oxaloacetate (R00351, EC 2.3.3.1). Catalysed by citrate synthase: gltA (AAY24_13340), gltA (AAY24_15185).
(2) Citrate <=> Isocitrate. Citrate <=> cis-Aconitate + H2O (R01325, EC 4.2.1.3). Catalysed by aconitate hydratase 2 / 2-methylisocitrate dehydratase: AAY24_04670; aconitate hydratase A / 2-methylisocitrate dehydratase: acnA (AAY24_04750). Then: Isocitrate <=> cis-Aconitate + H2O (R01900, EC 4.2.1.3). Catalysed by aconitate hydratase 2 / 2-methylisocitrate dehydratase: AAY24_04670; aconitate hydratase A / 2-methylisocitrate dehydratase: acnA. Alternatively: Citrate <=> Isocitrate (R01324, EC 4.2.1.3). Catalysed by aconitate hydratase 2 / 2-methylisocitrate dehydratase: AAY24_04670; aconitate hydratase A / 2-methylisocitrate dehydratase: acnA.
(3) Isocitrate <=> 2-Oxoglutarate. Isocitrate + NADP+ <=> Oxalosuccinate + NADPH + H+ (R01899, EC 1.1.1.42). Catalysed by isocitrate dehydrogenase: AAY24_04970. Then: Oxalosuccinate <=> 2-Oxoglutarate + CO2 (R00268, EC 1.1.1.42). Catalysed by isocitrate dehydrogenase: AAY24_04970. Alternatively: Isocitrate + NADP+ <=> 2-Oxoglutarate + CO2 + NADPH + H+ (R00267, EC 1.1.1.42). Catalysed by isocitrate dehydrogenase: AAY24_04970.
(4) 2-Oxoglutarate + Enzyme N6-(lipoyl)lysine => [Dihydrolipoyllysine-residue succinyltransferase] S-succinyldihydrolipoyllysine. 2-Oxoglutarate + Thiamin diphosphate <=> 3-Carboxy-1-hydroxypropyl-ThPP + CO2 (R00621, EC 1.2.4.2). Catalysed by 2-oxoglutarate dehydrogenase E1 component: sucA (AAY24_07930). Then: 3-Carboxy-1-hydroxypropyl-ThPP + Enzyme N6-(lipoyl)lysine <=> [Dihydrolipoyllysine-residue succinyltransferase] S-succinyldihydrolipoyllysine + Thiamin diphosphate (R03316, EC 1.2.4.2). Catalysed by 2-oxoglutarate dehydrogenase E1 component: sucA. Alternatively: 2-Oxoglutarate + Enzyme N6-(lipoyl)lysine <=> [Dihydrolipoyllysine-residue succinyltransferase] S-succinyldihydrolipoyllysine + CO2 (R01700, EC 1.2.4.2). Catalysed by 2-oxoglutarate dehydrogenase E1 component: sucA.
(5) [Dihydrolipoyllysine-residue succinyltransferase] S-succinyldihydrolipoyllysine => Succinyl-CoA + Enzyme N6-(dihydrolipoyl)lysine. Succinyl-CoA + Enzyme N6-(dihydrolipoyl)lysine <=> CoA + [Dihydrolipoyllysine-residue succinyltransferase] S-succinyldihydrolipoyllysine (R02570, EC 2.3.1.61). Catalysed by 2-oxoglutarate dehydrogenase E2 component (dihydrolipoamide succinyltransferase): AAY24_07935.
(6) Enzyme N6-(dihydrolipoyl)lysine <=> Enzyme N6-(lipoyl)lysine. Enzyme N6-(dihydrolipoyl)lysine + NAD+ <=> Enzyme N6-(lipoyl)lysine + NADH + H+ (R07618, EC 1.8.1.4). Catalysed by dihydrolipoyl dehydrogenase: AAY24_01100, AAY24_07655, AAY24_15820.
- Alternative to steps 4-5: 2-Oxoglutarate <=> Succinyl-CoA. 2 Reduced ferredoxin + Succinyl-CoA + CO2 + 2 H+ <=> 2 Oxidized ferredoxin + 2-Oxoglutarate + CoA (R01197, EC 1.2.7.11, 1.2.7.3). Catalysed by 2-oxoglutarate/2-oxoacid ferredoxin oxidoreductase subunit alpha: AAY24_10100; 2-oxoglutarate/2-oxoacid ferredoxin oxidoreductase subunit beta: AAY24_10105.
(7) Succinyl-CoA <=> Succinate. ATP + Succinate + CoA <=> ADP + Orthophosphate + Succinyl-CoA (R00405, EC 6.2.1.5). Catalysed by succinyl-CoA synthetase alpha subunit: AAY24_09310; succinyl-CoA synthetase beta subunit: sucC (AAY24_09315). Alternatively: Succinyl-CoA + Acetate <=> Acetyl-CoA + Succinate (R10343, EC 2.8.3.18). Catalysed by succinyl-CoA:acetate CoA-transferase: AAY24_08530.
(8) Succinate <=> Fumarate. Quinone + Succinate <=> Hydroquinone + Fumarate (R02164, EC 1.3.5.1). Catalysed by succinate dehydrogenase flavoprotein subunit: sdhA (AAY24_04070); succinate dehydrogenase iron-sulfur subunit: sdhB (AAY24_04065); succinate dehydrogenase cytochrome b subunit: AAY24_04080; succinate dehydrogenase membrane anchor subunit: AAY24_04075.
(9) Fumarate <=> (S)-Malate. (S)-Malate <=> Fumarate + H2O (R01082, EC 4.2.1.2). Catalysed by fumarate hydratase, class I: AAY24_07950; fumarate hydratase, class II: aspA (AAY24_06630).
(10) (S)-Malate <=> Oxaloacetate. (S)-Malate + NAD+ <=> Oxaloacetate + NADH + H+ (R00342, EC 1.1.1.37). Catalysed by malate dehydrogenase: AAY24_13315.

[Tetrahydrofolate biosynthesis, GTP => THF (module M00126, complete in this genome)]
(1) GTP <=> Formamidopyrimidine nucleoside triphosphate. GTP + H2O <=> Formamidopyrimidine nucleoside triphosphate (R00428, EC 3.5.4.16). Catalysed by GTP cyclohydrolase IB: AAY24_01565, AAY24_16945.
(2) Formamidopyrimidine nucleoside triphosphate <=> 2,5-Diaminopyrimidine nucleoside triphosphate. Formamidopyrimidine nucleoside triphosphate + H2O <=> 2,5-Diaminopyrimidine nucleoside triphosphate + Formate (R05046, EC 3.5.4.16). Catalysed by GTP cyclohydrolase IB: AAY24_01565, AAY24_16945.
(3) 2,5-Diaminopyrimidine nucleoside triphosphate <=> 2,5-Diamino-6-(5'-triphosphoryl-3',4'-trihydroxy-2'-oxopentyl)-amino-4-oxopyrimidine (R05048, EC 3.5.4.16). Catalysed by GTP cyclohydrolase IB: AAY24_01565, AAY24_16945.
(4) 2,5-Diamino-6-(5'-triphosphoryl-3',4'-trihydroxy-2'-oxopentyl)-amino-4-oxopyrimidine <=> 7,8-Dihydroneopterin 3'-triphosphate. 7,8-Dihydroneopterin 3'-triphosphate + H2O <=> 2,5-Diamino-6-(5'-triphosphoryl-3',4'-trihydroxy-2'-oxopentyl)-amino-4-oxopyrimidine (R04639, EC 3.5.4.16). Catalysed by GTP cyclohydrolase IB: AAY24_01565, AAY24_16945.
(5) 7,8-Dihydroneopterin 3'-triphosphate <=> Dihydroneopterin phosphate. 7,8-Dihydroneopterin 3'-triphosphate + H2O <=> Dihydroneopterin phosphate + Diphosphate (R04638, EC 3.6.1.67). Catalysed by dihydroneopterin triphosphate diphosphatase: AAY24_16115.
(6) Dihydroneopterin phosphate <=> 7,8-Dihydroneopterin. Reaction R04621. No gene is listed for this step.
(7) 7,8-Dihydroneopterin <=> 6-(Hydroxymethyl)-7,8-dihydropterin. 7,8-Dihydroneopterin <=> Glycolaldehyde + 6-(Hydroxymethyl)-7,8-dihydropterin (R03504, EC 4.1.2.25). Catalysed by 7,8-dihydroneopterin aldolase/epimerase/oxygenase: AAY24_15435.
(8) 6-(Hydroxymethyl)-7,8-dihydropterin <=> 6-Hydroxymethyl-7,8-dihydropterin diphosphate. ATP + 6-(Hydroxymethyl)-7,8-dihydropterin <=> AMP + 6-Hydroxymethyl-7,8-dihydropterin diphosphate (R03503, EC 2.7.6.3). Catalysed by 2-amino-4-hydroxy-6-hydroxymethyldihydropteridine diphosphokinase: AAY24_02325, AAY24_15440.
(9) From the product of step 7: 6-(Hydroxymethyl)-7,8-dihydropterin <=> Dihydropteroate. 6-(Hydroxymethyl)-7,8-dihydropterin + 4-Aminobenzoate <=> Dihydropteroate + H2O (R03066, EC 2.5.1.15). Catalysed by dihydropteroate synthase: folP (AAY24_08300).
(10) From the product of step 8: 6-Hydroxymethyl-7,8-dihydropterin diphosphate <=> Dihydropteroate. 6-Hydroxymethyl-7,8-dihydropterin diphosphate + 4-Aminobenzoate <=> Diphosphate + Dihydropteroate (R03067, EC 2.5.1.15). Catalysed by dihydropteroate synthase: folP.
(11) Dihydropteroate <=> Dihydrofolate. ATP + Dihydropteroate + L-Glutamate <=> ADP + Orthophosphate + Dihydrofolate (R02237, EC 6.3.2.12, 6.3.2.17). Catalysed by dihydrofolate synthase / folylpolyglutamate synthase: AAY24_06075.
(12) Dihydrofolate <=> Tetrahydrofolate. Tetrahydrofolate + NAD+ <=> Dihydrofolate + NADH + H+ (R00936, EC 1.5.1.3). Catalysed by dihydrofolate reductase: AAY24_14095. Alternatively: Tetrahydrofolate + NADP+ <=> Dihydrofolate + NADPH + H+ (R00939, EC 1.5.1.3). Catalysed by dihydrofolate reductase: AAY24_14095.

[Valine/isoleucine biosynthesis, pyruvate => valine / 2-oxobutanoate => isoleucine (module M00019, complete in this genome)]
(1) Pyruvate <=> (S)-2-Acetolactate. (S)-2-Acetolactate + CO2 <=> 2 Pyruvate (R00226, EC 2.2.1.6). Catalysed by acetolactate synthase I/II/III large subunit: AAY24_02255, AAY24_07995; acetolactate synthase I/III small subunit: AAY24_07990; acetolactate synthase II small subunit: AAY24_02250.
(2) (S)-2-Acetolactate <=> 3-Hydroxy-3-methyl-2-oxobutanoic acid (R05071, EC 1.1.1.86). Catalysed by ketol-acid reductoisomerase: AAY24_07985.
(3) 3-Hydroxy-3-methyl-2-oxobutanoic acid => (R)-2,3-Dihydroxy-3-methylbutanoate. (R)-2,3-Dihydroxy-3-methylbutanoate + NADP+ <=> 3-Hydroxy-3-methyl-2-oxobutanoic acid + NADPH + H+ (R04440, EC 1.1.1.86). Catalysed by ketol-acid reductoisomerase: AAY24_07985.
- Alternative to steps 2-3: (S)-2-Acetolactate => (R)-2,3-Dihydroxy-3-methylbutanoate. (R)-2,3-Dihydroxy-3-methylbutanoate + NADP+ <=> (S)-2-Acetolactate + NADPH + H+ (R04439, EC 1.1.1.86). Catalysed by ketol-acid reductoisomerase: AAY24_07985.
(4) (R)-2,3-Dihydroxy-3-methylbutanoate <=> 3-Methyl-2-oxobutanoic acid. (R)-2,3-Dihydroxy-3-methylbutanoate <=> 3-Methyl-2-oxobutanoic acid + H2O (R04441, EC 4.2.1.9). Catalysed by dihydroxy-acid dehydratase: AAY24_15270.
(5) 3-Methyl-2-oxobutanoic acid <=> L-Valine. L-Valine + 2-Oxoglutarate <=> 3-Methyl-2-oxobutanoic acid + L-Glutamate (R01214, EC 2.6.1.42). Catalysed by branched-chain amino acid aminotransferase: AAY24_11440.
(6) New starting compound: 2-Oxobutanoate <=> (S)-2-Aceto-2-hydroxybutanoate. Pyruvate + 2-Oxobutanoate <=> (S)-2-Aceto-2-hydroxybutanoate + CO2 (R08648, EC 2.2.1.6). Catalysed by acetolactate synthase I/II/III large subunit: AAY24_02255, AAY24_07995; acetolactate synthase I/III small subunit: AAY24_07990; acetolactate synthase II small subunit: AAY24_02250.
(7) (S)-2-Aceto-2-hydroxybutanoate <=> (R)-3-Hydroxy-3-methyl-2-oxopentanoate (R05069, EC 1.1.1.86). Catalysed by ketol-acid reductoisomerase: AAY24_07985.
(8) (R)-3-Hydroxy-3-methyl-2-oxopentanoate => (R)-2,3-Dihydroxy-3-methylpentanoate. (R)-2,3-Dihydroxy-3-methylpentanoate + NADP+ <=> (R)-3-Hydroxy-3-methyl-2-oxopentanoate + NADPH + H+ (R05068, EC 1.1.1.86). Catalysed by ketol-acid reductoisomerase: AAY24_07985.
(9) (R)-2,3-Dihydroxy-3-methylpentanoate <=> (S)-3-Methyl-2-oxopentanoic acid. (R)-2,3-Dihydroxy-3-methylpentanoate <=> (S)-3-Methyl-2-oxopentanoic acid + H2O (R05070, EC 4.2.1.9). Catalysed by dihydroxy-acid dehydratase: AAY24_15270.
(10) (S)-3-Methyl-2-oxopentanoic acid <=> L-Isoleucine. L-Isoleucine + 2-Oxoglutarate <=> (S)-3-Methyl-2-oxopentanoic acid + L-Glutamate (R02199, EC 2.6.1.42). Catalysed by branched-chain amino acid aminotransferase: AAY24_11440.

[Heme biosynthesis, plants and bacteria, glutamate => heme (module M00121, complete in this genome)]
(1) L-Glutamate <=> L-Glutamyl-tRNA(Glu). tRNA(Glu) + L-Glutamate + ATP <=> L-Glutamyl-tRNA(Glu) + Diphosphate + AMP (R05578, EC 6.1.1.17). Catalysed by glutamyl-tRNA synthetase: AAY24_05120.
(2) L-Glutamyl-tRNA(Glu) <=> (S)-4-Amino-5-oxopentanoate. L-Glutamyl-tRNA(Glu) + NADPH + H+ <=> (S)-4-Amino-5-oxopentanoate + tRNA(Glu) + NADP+ (R04109, EC 1.2.1.70). Catalysed by glutamyl-tRNA reductase: AAY24_14360.
(3) (S)-4-Amino-5-oxopentanoate <=> 5-Aminolevulinate. 5-Aminolevulinate <=> (S)-4-Amino-5-oxopentanoate (R02272, EC 5.4.3.8). Catalysed by glutamate-1-semialdehyde 2,1-aminomutase: AAY24_11195.
(4) 5-Aminolevulinate <=> Porphobilinogen. 2 5-Aminolevulinate <=> Porphobilinogen + 2 H2O (R00036, EC 4.2.1.24). Catalysed by porphobilinogen synthase: AAY24_12555.
(5) Porphobilinogen <=> Hydroxymethylbilane. 4 Porphobilinogen + H2O <=> Hydroxymethylbilane + 4 Ammonia (R00084, EC 2.5.1.61). Catalysed by hydroxymethylbilane synthase: AAY24_12630.
(6) Hydroxymethylbilane <=> Uroporphyrinogen III. Hydroxymethylbilane <=> Uroporphyrinogen III + H2O (R03165, EC 4.2.1.75). Catalysed by uroporphyrinogen-III synthase: AAY24_12625.
(7) Uroporphyrinogen III <=> Coproporphyrinogen III. Uroporphyrinogen III <=> Coproporphyrinogen III + 4 CO2 (R03197, EC 4.1.1.37). Catalysed by uroporphyrinogen decarboxylase: hemE (AAY24_13405).
(8) Coproporphyrinogen III <=> Protoporphyrinogen IX. Coproporphyrinogen III + Oxygen <=> Protoporphyrinogen IX + 2 CO2 + 2 H2O (R03220, EC 1.3.3.3). Catalysed by coproporphyrinogen III oxidase: AAY24_06870. Alternatively: Coproporphyrinogen III + 2 S-Adenosyl-L-methionine <=> Protoporphyrinogen IX + 2 CO2 + 2 L-Methionine + 2 5'-Deoxyadenosine (R06895, EC 1.3.98.3). Catalysed by oxygen-independent coproporphyrinogen III oxidase: AAY24_07600.
(9) Protoporphyrinogen IX <=> Protoporphyrin. Protoporphyrinogen IX + 3 Acceptor <=> Protoporphyrin + 3 Reduced acceptor (R12605, EC 1.3.99.-). Catalysed by protoporphyrinogen IX oxidase: AAY24_11170.
(10) Protoporphyrin <=> Heme. Protoporphyrin + Fe2+ <=> Heme + 2 H+ (R00310, EC 4.98.1.1). Catalysed by protoporphyrin/coproporphyrin ferrochelatase: hemH (AAY24_17795).

[Histidine biosynthesis, PRPP => histidine (module M00026, complete in this genome)]
(1) 5-Phospho-alpha-D-ribose 1-diphosphate <=> 1-(5-Phospho-D-ribosyl)-ATP. 1-(5-Phospho-D-ribosyl)-ATP + Diphosphate <=> ATP + 5-Phospho-alpha-D-ribose 1-diphosphate (R01071, EC 2.4.2.17). Catalysed by ATP phosphoribosyltransferase: AAY24_10360, hisG (AAY24_11720); ATP phosphoribosyltransferase regulatory subunit: hisZ (AAY24_05190).
(2) 1-(5-Phospho-D-ribosyl)-ATP <=> Phosphoribosyl-AMP. 1-(5-Phospho-D-ribosyl)-ATP + H2O <=> Phosphoribosyl-AMP + Diphosphate (R04035, EC 3.6.1.31). Catalysed by phosphoribosyl-ATP pyrophosphohydrolase: AAY24_15310.
(3) Phosphoribosyl-AMP <=> 5-(5-Phospho-D-ribosylaminoformimino)-1-(5-phosphoribosyl)-imidazole-4-carboxamide. Phosphoribosyl-AMP + H2O <=> 5-(5-Phospho-D-ribosylaminoformimino)-1-(5-phosphoribosyl)-imidazole-4-carboxamide (R04037, EC 3.5.4.19). Catalysed by phosphoribosyl-AMP cyclohydrolase: AAY24_15000.
(4) 5-(5-Phospho-D-ribosylaminoformimino)-1-(5-phosphoribosyl)-imidazole-4-carboxamide <=> N-(5'-Phospho-D-1'-ribulosylformimino)-5-amino-1-(5''-phospho-D-ribosyl)-4-imidazolecarboxamide (R04640, EC 5.3.1.16). Catalysed by phosphoribosylformimino-5-aminoimidazole carboxamide ribotide isomerase: AAY24_01675, AAY24_15300.
(5) N-(5'-Phospho-D-1'-ribulosylformimino)-5-amino-1-(5''-phospho-D-ribosyl)-4-imidazolecarboxamide <=> D-erythro-1-(Imidazol-4-yl)glycerol 3-phosphate. N-(5'-Phospho-D-1'-ribulosylformimino)-5-amino-1-(5''-phospho-D-ribosyl)-4-imidazolecarboxamide + L-Glutamine <=> D-erythro-1-(Imidazol-4-yl)glycerol 3-phosphate + 1-(5'-Phosphoribosyl)-5-amino-4-imidazolecarboxamide + L-Glutamate (R04558, EC 4.3.2.10). Catalysed by imidazole glycerol-phosphate synthase subunit HisF: AAY24_15305; imidazole glycerol-phosphate synthase subunit HisH: hisH (AAY24_15295).
(6) D-erythro-1-(Imidazol-4-yl)glycerol 3-phosphate <=> 3-(Imidazol-4-yl)-2-oxopropyl phosphate. D-erythro-1-(Imidazol-4-yl)glycerol 3-phosphate <=> 3-(Imidazol-4-yl)-2-oxopropyl phosphate + H2O (R03457, EC 4.2.1.19). Catalysed by imidazoleglycerol-phosphate dehydratase: AAY24_15290.
(7) 3-(Imidazol-4-yl)-2-oxopropyl phosphate <=> L-Histidinol phosphate. L-Histidinol phosphate + 2-Oxoglutarate <=> 3-(Imidazol-4-yl)-2-oxopropyl phosphate + L-Glutamate (R03243, EC 2.6.1.9). Catalysed by histidinol-phosphate aminotransferase: AAY24_04575, AAY24_15640.
(8) L-Histidinol phosphate <=> L-Histidinol. L-Histidinol phosphate + H2O <=> L-Histidinol + Orthophosphate (R03013, EC 3.1.3.15). Catalysed by histidinol-phosphatase: AAY24_09225.
(9) L-Histidinol <=> L-Histidinal. L-Histidinol + NAD+ <=> L-Histidinal + NADH + H+ (R03012, EC 1.1.1.23). Catalysed by histidinol dehydrogenase: AAY24_11715.
(10) L-Histidinal <=> L-Histidine. L-Histidinal + H2O + NAD+ <=> L-Histidine + NADH + H+ (R01163, EC 1.1.1.23). Catalysed by histidinol dehydrogenase: AAY24_11715.

[Pimeloyl-ACP biosynthesis, BioC-BioH pathway, malonyl-ACP => pimeloyl-ACP (module M00572, complete in this genome)]
(1) Malonyl-[acyl-carrier protein] <=> Malonyl-[acp] methyl ester. S-Adenosyl-L-methionine + Malonyl-[acyl-carrier protein] <=> S-Adenosyl-L-homocysteine + Malonyl-[acp] methyl ester (R09543, EC 2.1.1.197). Catalysed by malonyl-CoA O-methyltransferase: AAY24_10330.
(2) Malonyl-[acp] methyl ester <=> 3-Ketoglutaryl-[acp] methyl ester. Malonyl-[acp] methyl ester + Malonyl-[acyl-carrier protein] <=> 3-Ketoglutaryl-[acp] methyl ester + CO2 + Acyl-carrier protein (R10115, EC 2.3.1.179). Catalysed by 3-oxoacyl-[acyl-carrier-protein] synthase II: AAY24_03785, AAY24_06200.
(3) 3-Ketoglutaryl-[acp] methyl ester <=> 3-Hydroxyglutaryl-[acp] methyl ester. 3-Ketoglutaryl-[acp] methyl ester + NADPH + H+ <=> 3-Hydroxyglutaryl-[acp] methyl ester + NADP+ (R10116, EC 1.1.1.100). Catalysed by 3-oxoacyl-[acyl-carrier protein] reductase: fabG.
(4) 3-Hydroxyglutaryl-[acp] methyl ester <=> Enoylglutaryl-[acp] methyl ester. 3-Hydroxyglutaryl-[acp] methyl ester <=> Enoylglutaryl-[acp] methyl ester + H2O (R10117, EC 4.2.1.59). Catalysed by 3-hydroxyacyl-[acyl-carrier-protein] dehydratase: AAY24_01945.
(5) Enoylglutaryl-[acp] methyl ester <=> Glutaryl-[acp] methyl ester. Enoylglutaryl-[acp] methyl ester + NADPH + H+ <=> Glutaryl-[acp] methyl ester + NADP+ (R10118, EC 1.3.1.10). Catalysed by enoyl-[acyl-carrier protein] reductase I: AAY24_07550.
(6) Glutaryl-[acp] methyl ester <=> 3-Ketopimeloyl-[acp] methyl ester. Glutaryl-[acp] methyl ester + Malonyl-[acyl-carrier protein] <=> 3-Ketopimeloyl-[acp] methyl ester + CO2 + Acyl-carrier protein (R10119, EC 2.3.1.179). Catalysed by 3-oxoacyl-[acyl-carrier-protein] synthase II: AAY24_03785, AAY24_06200.
(7) 3-Ketopimeloyl-[acp] methyl ester <=> 3-Hydroxypimeloyl-[acp] methyl ester. 3-Ketopimeloyl-[acp] methyl ester + NADPH + H+ <=> 3-Hydroxypimeloyl-[acp] methyl ester + NADP+ (R10120, EC 1.1.1.100). Catalysed by 3-oxoacyl-[acyl-carrier protein] reductase: fabG.
(8) 3-Hydroxypimeloyl-[acp] methyl ester <=> Enoylpimeloyl-[acp] methyl ester. 3-Hydroxypimeloyl-[acp] methyl ester <=> Enoylpimeloyl-[acp] methyl ester + H2O (R10121, EC 4.2.1.59). Catalysed by 3-hydroxyacyl-[acyl-carrier-protein] dehydratase: AAY24_01945.
(9) Enoylpimeloyl-[acp] methyl ester <=> Pimeloyl-[acyl-carrier protein] methyl ester. Enoylpimeloyl-[acp] methyl ester + NADPH + H+ <=> Pimeloyl-[acyl-carrier protein] methyl ester + NADP+ (R10122, EC 1.3.1.10). Catalysed by enoyl-[acyl-carrier protein] reductase I: AAY24_07550.
(10) Pimeloyl-[acyl-carrier protein] methyl ester <=> Pimeloyl-[acyl-carrier protein]. Pimeloyl-[acyl-carrier protein] methyl ester + H2O <=> Pimeloyl-[acyl-carrier protein] + Methanol (R09725, EC 3.1.1.85). Catalysed by pimeloyl-[acyl-carrier protein] methyl ester esterase: AAY24_10335.

[Leucine degradation, leucine => acetoacetate + acetyl-CoA (module M00036, complete in this genome)]
(1) L-Leucine <=> 4-Methyl-2-oxopentanoate. L-Leucine + 2-Oxoglutarate <=> 4-Methyl-2-oxopentanoate + L-Glutamate (R01090, EC 2.6.1.42). Catalysed by branched-chain amino acid aminotransferase: AAY24_11440.
(2) 4-Methyl-2-oxopentanoate + Enzyme N6-(lipoyl)lysine => [Dihydrolipoyllysine-residue (2-methylpropanoyl)transferase] S-(3-methylbutanoyl)dihydrolipoyllysine. 4-Methyl-2-oxopentanoate + Thiamin diphosphate <=> 3-Methyl-1-hydroxybutyl-ThPP + CO2 (R07601, EC 1.2.4.4). Catalysed by 2-oxoisovalerate dehydrogenase E1 component subunit alpha: AAY24_01460; 2-oxoisovalerate dehydrogenase E1 component subunit beta: AAY24_01455; 2-oxoisovalerate dehydrogenase E1 component: AAY24_14005. Then: 3-Methyl-1-hydroxybutyl-ThPP + Enzyme N6-(lipoyl)lysine <=> [Dihydrolipoyllysine-residue (2-methylpropanoyl)transferase] S-(3-methylbutanoyl)dihydrolipoyllysine + Thiamin diphosphate (R07602, EC 1.2.4.4). Catalysed by 2-oxoisovalerate dehydrogenase E1 component subunit alpha: AAY24_01460; 2-oxoisovalerate dehydrogenase E1 component subunit beta: AAY24_01455; 2-oxoisovalerate dehydrogenase E1 component: AAY24_14005.
(3) [Dihydrolipoyllysine-residue (2-methylpropanoyl)transferase] S-(3-methylbutanoyl)dihydrolipoyllysine <=> 3-Methylbutanoyl-CoA + Enzyme N6-(dihydrolipoyl)lysine. 3-Methylbutanoyl-CoA + Enzyme N6-(dihydrolipoyl)lysine <=> CoA + [Dihydrolipoyllysine-residue (2-methylpropanoyl)transferase] S-(3-methylbutanoyl)dihydrolipoyllysine (R04097, EC 2.3.1.168). Catalysed by 2-oxoisovalerate dehydrogenase E2 component (dihydrolipoyl transacylase): AAY24_01450.
(4) Enzyme N6-(dihydrolipoyl)lysine <=> Enzyme N6-(lipoyl)lysine. Reaction R07618 (AAY24_01100, AAY24_07655, AAY24_15820), as in step 6 of module M00009.
(5) From the product of step 3: 3-Methylbutanoyl-CoA <=> 3-Methylcrotonyl-CoA. 3-Methylbutanoyl-CoA + FAD <=> 3-Methylcrotonyl-CoA + FADH2 (R04095, EC 1.3.8.4). Catalysed by isovaleryl-CoA dehydrogenase: AAY24_02525.
(6) 3-Methylcrotonyl-CoA <=> 3-Methylglutaconyl-CoA. ATP + 3-Methylcrotonyl-CoA + HCO3- <=> ADP + Orthophosphate + 3-Methylglutaconyl-CoA (R04138, EC 6.4.1.4). Catalysed by 3-methylcrotonyl-CoA carboxylase alpha subunit: AAY24_02555; 3-methylcrotonyl-CoA carboxylase beta subunit: AAY24_02545.
(7) 3-Methylglutaconyl-CoA <=> (S)-3-Hydroxy-3-methylglutaryl-CoA. (S)-3-Hydroxy-3-methylglutaryl-CoA <=> 3-Methylglutaconyl-CoA + H2O (R02085, EC 4.2.1.18). Catalysed by methylglutaconyl-CoA hydratase: AAY24_02550.
(8) (S)-3-Hydroxy-3-methylglutaryl-CoA <=> Acetoacetate. (S)-3-Hydroxy-3-methylglutaryl-CoA <=> Acetyl-CoA + Acetoacetate (R01360, EC 4.1.3.4). Catalysed by hydroxymethylglutaryl-CoA lyase: AAY24_02560.

[Lysine biosynthesis, DAP aminotransferase pathway, aspartate => lysine (module M00527, complete in this genome)]
(1) L-Aspartate <=> 4-Phospho-L-aspartate. ATP + L-Aspartate <=> ADP + 4-Phospho-L-aspartate (R00480, EC 2.7.2.4). Catalysed by aspartate kinase: AAY24_18020.
(2) 4-Phospho-L-aspartate <=> L-Aspartate 4-semialdehyde. L-Aspartate 4-semialdehyde + Orthophosphate + NADP+ <=> 4-Phospho-L-aspartate + NADPH + H+ (R02291, EC 1.2.1.11). Catalysed by aspartate-semialdehyde dehydrogenase: AAY24_06110, AAY24_06115.
(3) L-Aspartate 4-semialdehyde <=> (2S,4S)-4-Hydroxy-2,3,4,5-tetrahydrodipicolinate. L-Aspartate 4-semialdehyde + Pyruvate <=> (2S,4S)-4-Hydroxy-2,3,4,5-tetrahydrodipicolinate + H2O (R10147, EC 4.3.3.7). Catalysed by 4-hydroxy-tetrahydrodipicolinate synthase: AAY24_16130.
(4) (2S,4S)-4-Hydroxy-2,3,4,5-tetrahydrodipicolinate <=> 2,3,4,5-Tetrahydrodipicolinate. 2,3,4,5-Tetrahydrodipicolinate + NAD+ + H2O <=> (2S,4S)-4-Hydroxy-2,3,4,5-tetrahydrodipicolinate + NADH + H+ (R04198, EC 1.17.1.8). Catalysed by 4-hydroxy-tetrahydrodipicolinate reductase: AAY24_05400. Alternatively: 2,3,4,5-Tetrahydrodipicolinate + NADP+ + H2O <=> (2S,4S)-4-Hydroxy-2,3,4,5-tetrahydrodipicolinate + NADPH + H+ (R04199, EC 1.17.1.8). Catalysed by 4-hydroxy-tetrahydrodipicolinate reductase: AAY24_05400.
